L_acidophilus_NCFM (cumbof/muODE): stearate biosynthesis IV
Organism: an organism or community that the file does not name
25 reactions and 5 genes.

reaction | equation | compartment | EC | gene rule | PMID
(3R)-3-Hydroxybutanoyl-[acyl-carrier-protein] hydro-lyase | D-3-Hydroxyhexanoyl-[acp] ⇌ H2O + (2E)-Hexenoyl-[acp] | cytosol | 2.3.1.85, 2.3.1.86 | NC_006814_3_1827 | -
(3R)-3-Hydroxypalmitoyl-[acyl-carrier-protein] hydro-lyase | R-3-hydroxypalmitoyl-acyl-carrierprotein- ⇌ H2O + (2E)-Hexadecenoyl-[acp] | cytosol | 2.3.1.85, 2.3.1.86 | NC_006814_3_1827 | -
(3R)-3-Hydroxybutanoyl-[acyl-carrier-protein] hydro-lyase | (R)-3-Hydroxyoctanoyl-[acyl-carrier protein] → H2O + (2E)-Octenoyl-[acp] | cytosol | 2.3.1.85, 2.3.1.86 | NC_006814_3_1827 | -
(3R)-3-Hydroxypalmitoyl-[acyl-carrier-protein] hydro-lyase | HMA ⇌ H2O + (2E)-Tetradecenoyl-[acp] | cytosol | 2.3.1.85, 2.3.1.86 | NC_006814_3_1827 | -
(3R)-3-Hydroxypalmitoyl-[acyl-carrier-protein]:NADP+ oxidoreductase | NADP + R-3-hydroxypalmitoyl-acyl-carrierprotein- ⇌ H+ + NADPH + 3-oxohexadecanoyl-acp | cytosol | 2.3.1.85, 2.3.1.86 | NC_006814_3_1827 | -
(3R)-3-Hydroxyhexanoyl-[acyl-carrier-protein]:NADP+ oxidoreductase | NADP + D-3-Hydroxyhexanoyl-[acp] ⇌ H+ + NADPH + 3-Oxohexanoyl-[acp] | cytosol | 2.3.1.85, 2.3.1.86 | NC_006814_3_1827 | -
(3R)-3-Hydroxybutanoyl-[acyl-carrier protein]:NADP+ oxidoreductase | NADP + (R)-3-Hydroxybutanoyl-[acyl-carrier protein] ⇌ H+ + NADPH + Acetoacetyl-ACP | cytosol | 2.3.1.85, 2.3.1.86 | NC_006814_3_1827 | -
(3R)-3-Hydroxydodecanoyl-[acyl-carrier-protein]:NADP+ oxidoreductase | NADP + D-3-Hydroxydodecanoyl-[acp] ⇌ H+ + NADPH + 3-oxododecanoyl-acp | cytosol | 2.3.1.85, 2.3.1.86 | NC_006814_3_1827 | -
(3R)-3-Hydroxyoctanoyl-[acyl-carrier-protein]:NADP+ oxidoreductase | NADP + (R)-3-Hydroxyoctanoyl-[acyl-carrier protein] ⇌ H+ + NADPH + 3-oxooctanoyl-acp | cytosol | 2.3.1.85, 2.3.1.86 | NC_006814_3_1827 | -
(3R)-3-Hydroxytetradecanoyl-[acyl-carrier-protein]:NADP+ oxidoreductase | NADP + HMA ⇌ H+ + NADPH + 3-oxotetradecanoyl-acp | cytosol | 2.3.1.85, 2.3.1.86 | NC_006814_3_1827 | -
Octanoyl-[acyl-carrier protein]:malonyl-[acyl-carrier-protein] C-acyltransferase (decarboxylating) | H+ + Octanoyl-ACP + Malonyl-acyl-carrierprotein- → CO2 + 3-oxodecanoyl-acp + ACP | cytosol | 2.3.1.85, 2.3.1.86 | NC_006814_3_1827 | -
(3R)-3-Hydroxydecanoyl-[acyl-carrier-protein]:NADP+ oxidoreductase | H+ + NADPH + 3-oxodecanoyl-acp → NADP + (R)-3-Hydroxydecanoyl-[acyl-carrier protein] | cytosol | 2.3.1.85, 2.3.1.86 | NC_006814_3_1827 | -
(3R)-3-Hydroxybutanoyl-[acyl-carrier-protein] hydro-lyase | (R)-3-Hydroxydecanoyl-[acyl-carrier protein] ⇌ H2O + (2E)-Decenoyl-[acp] | cytosol | 2.3.1.85, 2.3.1.86 | NC_006814_3_1827 | -
Tetradecanoyl-[acyl-carrier protein]:malonyl-[acyl-carrier-protein] C-acyltransferase (decarboxylating) | H+ + Myristoyl-ACP + Malonyl-acyl-carrierprotein- → CO2 + 3-oxohexadecanoyl-acp + ACP | cytosol | 2.3.1.85, 2.3.1.86 | NC_006814_3_1827 | -
dodecanoyl-[acyl-carrier-protein]:malonyl-[acyl-carrier-protein] C-acyltransferase (decarboxylating) | H+ + Dodecanoyl-ACP + Malonyl-acyl-carrierprotein- → CO2 + 3-oxotetradecanoyl-acp + ACP | cytosol | 2.3.1.85, 2.3.1.86 | NC_006814_3_1827 | -
butyryl-[acyl-carrier protein]:malonyl-[acyl-carrier-protein] C-acyltransferase (decarboxylating) | H+ + Butyryl-ACP + Malonyl-acyl-carrierprotein- → CO2 + 3-Oxohexanoyl-[acp] + ACP | cytosol | 2.3.1.85, 2.3.1.86 | NC_006814_3_1827 | -
Acyl-[acyl-carrier-protein]:malonyl-[acyl-carrier-protein] C-acyltransferase (decarboxylating) | H+ + Malonyl-acyl-carrierprotein- + Acetyl-ACP → CO2 + Acetoacetyl-ACP + ACP | cytosol | 2.3.1.85, 2.3.1.86 | NC_006814_3_1827 | -
Decanoyl-[acyl-carrier protein]:malonyl-[acyl-carrier-protein] C-acyltransferase (decarboxylating) | H+ + Decanoyl-ACP + Malonyl-acyl-carrierprotein- → CO2 + 3-oxododecanoyl-acp + ACP | cytosol | 2.3.1.85, 2.3.1.86 | NC_006814_3_1827 | -
hexanoyl-[acyl-carrier protein]:malonyl-[acyl-carrier-protein] C-acyltransferase (decarboxylating) | H+ + Hexanoyl-ACP + Malonyl-acyl-carrierprotein- → CO2 + 3-oxooctanoyl-acp + ACP | cytosol | 2.3.1.85, 2.3.1.86 | NC_006814_3_1827 | -
Dodecanoyl-[acyl-carrier-protein] hydrolase | H2O + Dodecanoyl-ACP → H+ + ACP + ddca | cytosol | 3.1.2.21 | NC_006814_3_1832 or NC_006814_3_1867 or NC_006814_3_371 or NC_006814_3_517 | -
fatty-acyl-ACP hydrolase | H2O + Decanoyl-ACP → H+ + ACP + Decanoate | cytosol | 3.1.2.14 | - | -
fatty-acyl-ACP hydrolase | H2O + Myristoyl-ACP → H+ + ACP + Myristic acid | cytosol | 3.1.2.14 | - | -
fatty-acyl-ACP hydrolase | H2O + Octanoyl-ACP → H+ + ACP + octanoate | cytosol | 3.1.2.14 | - | -
fatty-acyl-ACP hydrolase | H2O + Octadecanoyl-ACP → H+ + ACP + ocdca | cytosol | 3.1.2.14 | - | -
RXN-9548 | H2O + Stearoyl-[acyl-carrier protein] → H+ + ACP + ocdca | cytosol | 3.1.2.14 | - | -